One subsystem of cerevisiaeMod1a (notblank/Sacaromises-B-and-C), a genome-scale metabolic model of Saccharomyces cerevisiae S288C: 6 reactions and 6 genes.
The model file names no subsystems; reactions are grouped by the subsystem or pathway that their identifiers have in BiGG, VMH, KEGG or MetaCyc, so a group may be only a fragment of its pathway.

1. Ethanolamine kinase, EC 2.7.1.82
   ATP + Ethanolamine => ADP + Ethanolamine phosphate + H+  (cytosol)
   Genes: EKI1

2. Phosphoethanolamine cytidyltransferase, EC 2.7.7.14
   CTP + Ethanolamine phosphate + H+ => CDPethanolamine + Diphosphate  (cytosol)
   Genes: ECT1

3. Glycerol 3 phosphate dehydrogenase  NAD, EC 1.1.1.8, 1.1.1.94
   Dihydroxyacetone phosphate + H+ + NADH => Glycerol 3-phosphate + NAD+  (cytosol)
   Genes: GPD1

4. Glycerophosphodiester phosphodiesterase (Glycerophosphocholine), EC 3.1.4.2, 3.1.4.46
   Sn-Glycero-3-phosphocholine + H2O => Choline + Glycerol 3-phosphate + H+  (cytosol)
   Genes: GDE1

5. Choline kinase, EC 2.7.1.32
   ATP + Choline => ADP + Choline phosphate + H+  (cytosol)
   Genes: CKI1

6. Choline phosphate cytididyltransferase, EC 2.7.7.15
   Choline phosphate + CTP + H+ => CDPcholine + Diphosphate  (cytosol)
   Genes: PCT1

Genes: PCT1, CKI1, EKI1, GPD1, GDE1, ECT1

Subsystem: Glycerophospholipid metabolism